AGORA2 Escherichia coli EC4203: genome-scale metabolic model of Escherichia coli EC4203 (version 2.01)
AGORA2 reconstructs the metabolism of human-associated microbes: drafts from KBase/ModelSEED refined with the DEMETER pipeline (Heinken et al. 2023, PMID 36658342).

The model has 3581 reactions, 3131 metabolites and 1376 genes. Metabolites by compartment: cytosol 2021, extracellular space 555, periplasm 555.

Subsystems (reactions, genes):
- Transport, periplasmatic: 1139, 0
- Exchange/demand reaction: 575, 118
- Glycerophospholipid metabolism: 205, 76
- Drug metabolism: 184, 4
- Fatty acid synthesis: 132, 13
- Nucleotide interconversion: 86, 72
- Arginine and proline metabolism: 45, 73
- Cell wall biosynthesis: 39, 36
- Reactions with no subsystem: 39, 21
- Glycolysis/gluconeogenesis: 38, 63
- Xenobiotics metabolism: 37, 40
- Pyruvate metabolism: 34, 65
- Phenylalanine metabolism: 33, 36
- Fructose and mannose metabolism: 33, 58
- Valine, leucine, and isoleucine metabolism: 32, 35
- Methionine and cysteine metabolism: 30, 42
- Lipopolysaccharide biosynthesis: 30, 32
- Folate metabolism: 29, 32
- Ubiquinone and other terpenoid-quinone biosynthesis: 28, 18
- Pentose phosphate pathway: 27, 36
- Pentose and glucuronate interconversions: 27, 43
- Starch and sucrose metabolism: 27, 28
- Citric acid cycle: 24, 36
- Flavonoid, isoflavonoid, and polyphenol metabolism: 24, 21
- Pyrimidine synthesis: 23, 22
- Lysine metabolism: 21, 23
- Fatty acid oxidation: 21, 21
- Vitamin B12 metabolism: 21, 16
- Glycine, serine, alanine, and threonine metabolism: 21, 32
- NAD metabolism: 20, 26
- Terpenoid backbone biosynthesis: 20, 17
- Biotin metabolism: 19, 13
- Propanoate metabolism: 18, 32
- Tryptophan metabolism: 18, 25
- Aminosugar metabolism: 18, 29
- Peptide metabolism: 18, 11
- Purine catabolism: 17, 25
- Histidine metabolism: 17, 21
- Pyrimidine catabolism: 16, 18
- Glyoxylate and dicarboxylate metabolism: 16, 34
- Miscellaneous: 16, 31
- Vitamin B6 metabolism: 15, 21
- Vitamin B2 metabolism: 15, 20
- Thiamine metabolism: 15, 22
- Galactose metabolism: 15, 21
- Alanine and aspartate metabolism: 14, 19
- CoA synthesis: 13, 12
- Purine synthesis: 13, 13
- Sphingolipid metabolism: 13, 8
- Glutathione metabolism: 12, 24
- Glutamate metabolism: 12, 20
- Sulfur metabolism: 12, 21
- Inositol phosphate metabolism: 11, 10
- Tyrosine metabolism: 9, 15
- Urea cycle: 9, 19
- Heme synthesis: 9, 11
- Ascorbate and aldarate metabolism: 8, 13
- Butanoate metabolism: 8, 7
- Beta-alanine metabolism: 8, 18
- N-glycan degradation: 8, 9
- Nitrogen metabolism: 7, 6
- Bile acid metabolism: 6, 2
- Plant polysaccharide degradation: 6, 5
- Nucleotide sugar metabolism: 6, 10
- Others: 6, 8
- Methane metabolism: 5, 6
- Cholesterol metabolism: 5, 6
- O-glycan degradation: 5, 3
- Naphthalene degradation: 5, 3
- Unassigned: 5, 8
- Aminobenzoate degradation: 4, 7
- Nucleotide salvage pathway: 4, 6
- Phenylpropanoid biosynthesis: 4, 2
- Squalene and cholesterol synthesis: 4, 7
- Geraniol degradation: 4, 8
- Vitamin A metabolism: 4, 9
- Fluorobenzoate degradation: 3, 1
- Benzoate degradation: 3, 2
- Tetrahydrobiopterin metabolism: 3, 2
- Primary amine metabolism: 3, 4
- Fatty acid biosynthesis: 3, 2
- Taurine and hypotaurine metabolism: 3, 7
- ROS detoxification: 3, 12
- Polycyclic aromatic hydrocarbon degradation: 2, 1
- Zeatin biosynthesis: 2, 2
- Toluene degradation: 2, 3
- Atrazine degradation: 2, 2
- Oxidative phosphorylation: 2, 3
- Steroid metabolism: 2, 4
- Biosynthesis of siderophore group nonribosomal peptides: 2, 3
- Polyketide sugar unit biosynthesis: 2, 2
- Diterpenoid biosynthesis: 2, 1
- tRNA Charging: 2, 3
- Bile acid synthesis: 2, 7
- Histone phosphorylation: 2, 5
- Limonene and pinene degradation: 2, 2
- CoA catabolism: 2, 3
- Isoquinoline alkaloid biosynthesis: 2, 3
- Selenoamino acid metabolism: 2, 4
- Carbon fixation pathways in prokaryotes: 1, 4
- Glycine, serine and threonine metabolism: 1, 1
- Transport, extracellular: 1, 0
- C5-branched dibasic acid metabolism: 1, 2
- Nicotine degradation: 1, 1
- Heparan sulfate degradation: 1, 2
- Glycosphingolipid metabolism: 1, 2
- Arachidonic acid metabolism: 1, 2
- D-Arginine and D-ornithine metabolism: 1, 2
- Cyanoamino acid metabolism: 1, 2
- Lipoate metabolism: 1, 1
- Carbon fixation in photosynthetic organisms: 1, 1